One subsystem of model_modified (SysBioChalmers/EnzymeConstrained_humanModels), a genome-scale metabolic model of Homo sapiens: 1962 reactions and 330 genes (part 2 of 10).

183. Ursodeoxycholic acid 3-sulfate ABC bile acid transporter
   ATP [cytosol] + H2O [cytosol] + Ursodeoxycholic acid 3-sulfate [cytosol] => ADP [cytosol] + H+ [cytosol] + Pi [cytosol] + Ursodeoxycholic acid 3-sulfate [extracellular]
   Genes: ABCG2 or ABCC4
   Evidence: PMID 19131563, 25210150

184. Ursocholic acid ABC bile acid transporter
   ATP [cytosol] + H2O [cytosol] + Ursocholic acid; 3alpha,7beta,12alpha-Trihydroxy-5beta-cholan-24-oic acid; 3alpha,7beta,12alpha-Trihydroxy-5beta-cholanic acid; 7beta-Hydroxyisocholic acid; 7-Epicholic acid [cytosol] => ADP [cytosol] + H+ [cytosol] + Pi [cytosol] + Ursocholic acid; 3alpha,7beta,12alpha-Trihydroxy-5beta-cholan-24-oic acid; 3alpha,7beta,12alpha-Trihydroxy-5beta-cholanic acid; 7beta-Hydroxyisocholic acid; 7-Epicholic acid [extracellular]
   Genes: ABCC4
   Evidence: PMID 25210150, 26579438, 23506869

185. Tauroursodeoxycholic acid 3-sulfate ABC bile acid transporter
   ATP [cytosol] + H2O [cytosol] + Tauroursodeoxycholic acid 3-sulfate [cytosol] => ADP [cytosol] + H+ [cytosol] + Pi [cytosol] + Tauroursodeoxycholic acid 3-sulfate [extracellular]
   Genes: ABCG2 or ABCC4
   Evidence: PMID 19131563, 25210150

186. Taurodeoxycholic acid 3-sulfate ABC bile acid transporter
   ATP [cytosol] + H2O [cytosol] + Taurodeoxycholic acid 3-sulfate [cytosol] => ADP [cytosol] + H+ [cytosol] + Pi [cytosol] + Taurodeoxycholic acid 3-sulfate [extracellular]
   Genes: ABCG2 or ABCC4
   Evidence: PMID 19131563, 25210150

187. Taurochenodeoxycholic acid 3-sulfate ABC bile acid transporter
   ATP [cytosol] + H2O [cytosol] + Taurochenodeoxycholic acid 3-sulfate [cytosol] => ADP [cytosol] + H+ [cytosol] + Pi [cytosol] + Taurochenodeoxycholic acid 3-sulfate [extracellular]
   Genes: ABCG2 or ABCC4
   Evidence: PMID 19131563, 25210150

188. Taurocholic acid 3-sulfate ABC bile acid transporter
   ATP [cytosol] + H2O [cytosol] + Taurocholic acid 3-sulfate [cytosol] => ADP [cytosol] + H+ [cytosol] + Pi [cytosol] + Taurocholic acid 3-sulfate [extracellular]
   Genes: ABCG2 or ABCC4
   Evidence: PMID 19131563, 25210150

189. HMR_1914
   HCO3- [cytosol] + sulfate [extracellular] => HCO3- [extracellular] + sulfate [cytosol]
   Genes: SLC26A2 or SLC26A11
   Evidence: PMID 12759755

190. HMR_6530
   chloride [extracellular] + 2 sulfate [cytosol] => chloride [cytosol] + 2 sulfate [extracellular]
   Genes: SLC26A6

191. HMR_5990
   chloride [cytosol] + K+ [cytosol] => chloride [extracellular] + K+ [extracellular]
   Genes: SLC12A7 or SLC12A4 or SLC12A6
   Evidence: PMID 12739168, 8663127

192. HMR_4956
   2 chloride [extracellular] + K+ [extracellular] + Na+ [extracellular] => 2 chloride [cytosol] + K+ [cytosol] + Na+ [cytosol]
   Genes: SLC12A2
   Evidence: PMID 12739168, 8640224

193. HMR_5454
   chloride [extracellular] + 2 Na+ [extracellular] + taurine [extracellular] => chloride [cytosol] + 2 Na+ [cytosol] + taurine [cytosol]
   Genes: SLC6A6
   Evidence: PMID 12719981

194. HMR_4986
   taurine [cytosol] <=> taurine [peroxisome]
   Genes: SLC6A6

195. HMR_5452
   Na+ [cytosol] + taurine [cytosol] <=> Na+ [peroxisome] + taurine [peroxisome]
   Genes: SLC6A6

196. HMR_5455
   chloride [extracellular] + glycine [extracellular] + 2 Na+ [extracellular] => chloride [cytosol] + glycine [cytosol] + 2 Na+ [cytosol]
   Genes: SLC6A9 or SLC6A14
   Evidence: PMID 12719981

197. HMR_5458
   alanine [cytosol] + glycine [extracellular] <=> alanine [extracellular] + glycine [cytosol]
   Genes: SLC7A5 or SLC3A2
   Evidence: PMID 14770309, 14770310

198. HMR_5077
   alanine [extracellular] => alanine [cytosol]
   Genes: (SLC7A8 and SLC3A2) or SLC7A5 or SLC36A1 or SLC7A1 or SLC43A1 or SLC7A7 or SLC43A2
   Evidence: PMID 12930836, 16288981, 911815, 10049700, 10574970, 11389679, 11557028, 11564694, 12824232, 14574404

199. HMR_5473
   alanine [cytosol] + glutamine [extracellular] <=> alanine [extracellular] + glutamine [cytosol]
   Genes: SLC7A5 or SLC3A2
   Evidence: PMID 14770309, 14770310

200. HMR_5305
   alanine [extracellular] + Na+ [extracellular] => alanine [cytosol] + Na+ [cytosol]
   Genes: SLC6A15 or SLC1A5 or SLC38A1 or SLC1A4 or SLC38A2 or SLC7A1 or SLC6A14
   Evidence: PMID 12845534, 10823827, 11452978, 15632147

201. HMR_5474
   alanine [cytosol] + serine [extracellular] <=> alanine [extracellular] + serine [cytosol]
   Genes: SLC7A5
   Evidence: PMID 14770309, 14770310

202. HMR_5307
   alanine [extracellular] + H+ [cytosol] + 2 Na+ [extracellular] => alanine [cytosol] + H+ [extracellular] + 2 Na+ [cytosol]
   Genes: SLC38A5

203. HMR_5475
   alanine [cytosol] + methionine [extracellular] <=> alanine [extracellular] + methionine [cytosol]
   Genes: SLC7A5
   Evidence: PMID 14770309, 14770310

204. HMR_5476
   alanine [cytosol] + tryptophan [extracellular] <=> alanine [extracellular] + tryptophan [cytosol]
   Genes: SLC7A5
   Evidence: PMID 14770309, 14770310

205. HMR_5477
   alanine [cytosol] + phenylalanine [extracellular] <=> alanine [extracellular] + phenylalanine [cytosol]
   Genes: SLC7A5
   Evidence: PMID 14770309, 14770310

206. HMR_5478
   alanine [cytosol] + tyrosine [extracellular] <=> alanine [extracellular] + tyrosine [cytosol]
   Genes: SLC7A5
   Evidence: PMID 14770309, 14770310

207. HMR_5479
   alanine [cytosol] + cysteine [extracellular] <=> alanine [extracellular] + cysteine [cytosol]
   Genes: SLC7A5
   Evidence: PMID 14770309, 14770310

208. HMR_5480
   alanine [cytosol] + leucine [extracellular] <=> alanine [extracellular] + leucine [cytosol]
   Genes: SLC7A5
   Evidence: PMID 14770309, 14770310

209. HMR_5481
   alanine [cytosol] + proline [extracellular] <=> alanine [extracellular] + proline [cytosol]
   Genes: SLC7A5
   Evidence: PMID 14770309, 14770310

210. HMR_5482
   alanine [cytosol] + asparagine [extracellular] <=> alanine [extracellular] + asparagine [cytosol]
   Genes: SLC7A5
   Evidence: PMID 14770309, 14770310

211. HMR_5483
   alanine [cytosol] + valine [extracellular] <=> alanine [extracellular] + valine [cytosol]
   Genes: SLC7A5
   Evidence: PMID 14770309, 14770310

212. HMR_5484
   alanine [cytosol] + threonine [extracellular] <=> alanine [extracellular] + threonine [cytosol]
   Genes: SLC7A5
   Evidence: PMID 14770309, 14770310

213. HMR_5485
   alanine [cytosol] + homoserine [extracellular] <=> alanine [extracellular] + homoserine [cytosol]
   Genes: SLC7A5
   Evidence: PMID 14770309, 14770310

214. HMR_5486
   alanine [cytosol] + isoleucine [extracellular] <=> alanine [extracellular] + isoleucine [cytosol]
   Genes: SLC7A5
   Evidence: PMID 14770309, 14770310

215. HMR_5602
   alanine [extracellular] + glycine [cytosol] + Na+ [extracellular] => alanine [cytosol] + glycine [extracellular] + Na+ [cytosol]
   Genes: SLC7A6 or SLC7A5
   Evidence: PMID 14770309, 14770310

216. HMR_5587
   alanine [cytosol] + glycine [extracellular] + Na+ [extracellular] => alanine [extracellular] + glycine [cytosol] + Na+ [cytosol]
   Genes: SLC7A6 or SLC7A5
   Evidence: PMID 14770309, 14770310

217. HMR_5603
   alanine [extracellular] + glutamine [cytosol] + Na+ [extracellular] => alanine [cytosol] + glutamine [extracellular] + Na+ [cytosol]
   Genes: SLC7A6 or SLC1A5
   Evidence: PMID 14770309, 14770310

218. HMR_5618
   alanine [cytosol] + glutamine [extracellular] + Na+ [extracellular] => alanine [extracellular] + glutamine [cytosol] + Na+ [cytosol]
   Genes: SLC7A6 or SLC1A5
   Evidence: PMID 14770309, 14770310

219. HMR_5604
   alanine [extracellular] + Na+ [extracellular] + serine [cytosol] => alanine [cytosol] + Na+ [cytosol] + serine [extracellular]
   Genes: SLC7A6 or SLC1A5 or SLC1A4
   Evidence: PMID 14770309, 14770310

220. HMR_5633
   alanine [cytosol] + Na+ [extracellular] + serine [extracellular] => alanine [extracellular] + Na+ [cytosol] + serine [cytosol]
   Genes: SLC7A6 or SLC1A5 or SLC1A4
   Evidence: PMID 14770309, 14770310

221. HMR_5605
   alanine [extracellular] + methionine [cytosol] + Na+ [extracellular] => alanine [cytosol] + methionine [extracellular] + Na+ [cytosol]
   Genes: SLC7A6 or SLC7A5
   Evidence: PMID 14770309, 14770310

222. HMR_5648
   alanine [cytosol] + methionine [extracellular] + Na+ [extracellular] => alanine [extracellular] + methionine [cytosol] + Na+ [cytosol]
   Genes: SLC7A6 or SLC7A5
   Evidence: PMID 14770309, 14770310

223. HMR_5606
   alanine [extracellular] + Na+ [extracellular] + tryptophan [cytosol] => alanine [cytosol] + Na+ [cytosol] + tryptophan [extracellular]
   Genes: SLC7A6 or SLC7A5
   Evidence: PMID 14770309, 14770310

224. HMR_5663
   alanine [cytosol] + Na+ [extracellular] + tryptophan [extracellular] => alanine [extracellular] + Na+ [cytosol] + tryptophan [cytosol]
   Genes: SLC7A6 or SLC7A5
   Evidence: PMID 14770309, 14770310

225. HMR_5607
   alanine [extracellular] + Na+ [extracellular] + phenylalanine [cytosol] => alanine [cytosol] + Na+ [cytosol] + phenylalanine [extracellular]
   Genes: SLC7A6 or SLC7A5
   Evidence: PMID 14770309, 14770310

226. HMR_5678
   alanine [cytosol] + Na+ [extracellular] + phenylalanine [extracellular] => alanine [extracellular] + Na+ [cytosol] + phenylalanine [cytosol]
   Genes: SLC7A6
   Evidence: PMID 14770309, 14770310

227. HMR_5608
   alanine [extracellular] + Na+ [extracellular] + tyrosine [cytosol] => alanine [cytosol] + Na+ [cytosol] + tyrosine [extracellular]
   Genes: SLC7A6 or SLC7A5
   Evidence: PMID 14770309, 14770310

228. HMR_5693
   alanine [cytosol] + Na+ [extracellular] + tyrosine [extracellular] => alanine [extracellular] + Na+ [cytosol] + tyrosine [cytosol]
   Genes: SLC7A6
   Evidence: PMID 14770309, 14770310

229. HMR_5609
   alanine [extracellular] + cysteine [cytosol] + Na+ [extracellular] => alanine [cytosol] + cysteine [extracellular] + Na+ [cytosol]
   Genes: SLC7A6 or SLC1A5 or SLC1A4
   Evidence: PMID 14770309, 14770310

230. HMR_5708
   alanine [cytosol] + cysteine [extracellular] + Na+ [extracellular] => alanine [extracellular] + cysteine [cytosol] + Na+ [cytosol]
   Genes: SLC7A6 or SLC1A5 or SLC1A4
   Evidence: PMID 14770309, 14770310

231. HMR_5610
   alanine [extracellular] + leucine [cytosol] + Na+ [extracellular] => alanine [cytosol] + leucine [extracellular] + Na+ [cytosol]
   Genes: SLC7A6 or SLC7A5
   Evidence: PMID 14770309, 14770310

232. HMR_5723
   alanine [cytosol] + leucine [extracellular] + Na+ [extracellular] => alanine [extracellular] + leucine [cytosol] + Na+ [cytosol]
   Genes: SLC7A6
   Evidence: PMID 14770309, 14770310

233. HMR_5611
   alanine [extracellular] + Na+ [extracellular] + proline [cytosol] => alanine [cytosol] + Na+ [cytosol] + proline [extracellular]
   Genes: SLC7A6 or SLC7A5
   Evidence: PMID 14770309, 14770310

234. HMR_5738
   alanine [cytosol] + Na+ [extracellular] + proline [extracellular] => alanine [extracellular] + Na+ [cytosol] + proline [cytosol]
   Genes: SLC7A6
   Evidence: PMID 14770309, 14770310

235. HMR_5612
   alanine [extracellular] + asparagine [cytosol] + Na+ [extracellular] => alanine [cytosol] + asparagine [extracellular] + Na+ [cytosol]
   Genes: SLC7A6 or SLC1A5
   Evidence: PMID 14770309, 14770310

236. HMR_5753
   alanine [cytosol] + asparagine [extracellular] + Na+ [extracellular] => alanine [extracellular] + asparagine [cytosol] + Na+ [cytosol]
   Genes: SLC7A6 or SLC1A5
   Evidence: PMID 14770309, 14770310

237. HMR_5613
   alanine [extracellular] + Na+ [extracellular] + valine [cytosol] => alanine [cytosol] + Na+ [cytosol] + valine [extracellular]
   Genes: SLC7A6 or SLC7A5
   Evidence: PMID 14770309, 14770310

238. HMR_5768
   alanine [cytosol] + Na+ [extracellular] + valine [extracellular] => alanine [extracellular] + Na+ [cytosol] + valine [cytosol]
   Genes: SLC7A6
   Evidence: PMID 14770309, 14770310

239. HMR_5614
   alanine [extracellular] + Na+ [extracellular] + threonine [cytosol] => alanine [cytosol] + Na+ [cytosol] + threonine [extracellular]
   Genes: SLC7A6 or SLC1A5 or SLC1A4
   Evidence: PMID 14770309, 14770310

240. HMR_5783
   alanine [cytosol] + Na+ [extracellular] + threonine [extracellular] => alanine [extracellular] + Na+ [cytosol] + threonine [cytosol]
   Genes: SLC7A6 or SLC1A5 or SLC1A4
   Evidence: PMID 14770309, 14770310

241. HMR_5615
   alanine [extracellular] + homoserine [cytosol] + Na+ [extracellular] => alanine [cytosol] + homoserine [extracellular] + Na+ [cytosol]
   Genes: SLC7A6 or SLC7A5
   Evidence: PMID 14770309, 14770310

242. HMR_5798
   alanine [cytosol] + homoserine [extracellular] + Na+ [extracellular] => alanine [extracellular] + homoserine [cytosol] + Na+ [cytosol]
   Genes: SLC7A6
   Evidence: PMID 14770309, 14770310

243. HMR_5616
   alanine [extracellular] + isoleucine [cytosol] + Na+ [extracellular] => alanine [cytosol] + isoleucine [extracellular] + Na+ [cytosol]
   Genes: SLC7A6 or SLC7A5
   Evidence: PMID 14770309, 14770310

244. HMR_5813
   alanine [cytosol] + isoleucine [extracellular] + Na+ [extracellular] => alanine [extracellular] + isoleucine [cytosol] + Na+ [cytosol]
   Genes: SLC7A6
   Evidence: PMID 14770309, 14770310

245. HMR_5832
   alanine [extracellular] + lysine [cytosol] + Na+ [extracellular] => alanine [cytosol] + lysine [extracellular] + Na+ [cytosol]
   Genes: SLC7A6
   Evidence: PMID 14770309, 14770310

246. L-Alanine Reversible Transport via Proton Symport, Lysosomal
   alanine [lysosome] + H+ [lysosome] <=> alanine [cytosol] + H+ [cytosol]
   Genes: SLC36A1
   Evidence: PMID 11390972, 11959859

247. Hydrolysis of Alanylalanine
   H2O + D-Alanyl-D-Alanine <=> 2 alanine  (cytosol)
   Genes: CNDP2
   Evidence: PMID 6993048, 4919261, 20178671, 12473676

248. HMR_5071
   lysine [extracellular] => lysine [cytosol]
   Genes: SLC7A1
   Evidence: PMID 17466261, 7718542, 10049700, 10072483, 10391915, 10574970, 11004451, 11311135, 11389679, 11557028, 11564694, 11742812, 11827462, 12117417, 12824232, 14574404, 14770310, 7690540, 9751058, 9759917, 12883891, 16288981, 1904693, 4424190, 6432599, 9868191, 15465786, 16082501

249. HMR_5578
   arginine [cytosol] + lysine [extracellular] <=> arginine [extracellular] + lysine [cytosol]
   Genes: SLC7A6 or SLC7A5 or SLC3A2
   Evidence: PMID 14770309, 14770310

250. HMR_5068
   arginine [extracellular] => arginine [cytosol]
   Genes: SLC7A1
   Evidence: PMID 17466261, 7718542, 10049700, 10072483, 10391915, 10574970, 11004451, 11311135, 11389679, 11557028, 11564694, 11742812, 11827462, 12117417, 12824232, 14574404, 14770310, 7690540, 9751058, 9759917, 12883891, 16288981, 1904693, 4424190, 6432599, 9868191, 15465786, 16082501

251. HMR_5582
   arginine [cytosol] + ornithine [extracellular] <=> arginine [extracellular] + ornithine [cytosol]
   Genes: SLC7A6 or SLC7A5
   Evidence: PMID 14770309, 14770310

252. HMR_5583
   arginine [cytosol] + histidine [extracellular] <=> arginine [extracellular] + histidine [cytosol]
   Genes: SLC7A6 or SLC7A5
   Evidence: PMID 14770309, 14770310

253. HMR_5584
   arginine [cytosol] + citrulline [extracellular] <=> arginine [extracellular] + citrulline [cytosol]
   Genes: SLC7A6 or SLC7A5
   Evidence: PMID 14770309, 14770310

254. HMR_9592
   arginine [extracellular] + chloride [extracellular] + 2 Na+ [extracellular] => arginine [cytosol] + chloride [cytosol] + 2 Na+ [cytosol]
   Genes: SLC6A9 or SLC6A14

255. HMR_5828
   arginine [cytosol] + glycine [extracellular] + Na+ [extracellular] => arginine [extracellular] + glycine [cytosol] + Na+ [cytosol]
   Genes: SLC7A6
   Evidence: PMID 14770309, 14770310

256. Putrescine Export via Putrescine/Arginine Exchanger, EC 3.6.3.44
   arginine [extracellular] + putrescine [cytosol] => arginine [cytosol] + putrescine [extracellular]
   Genes: SLC7A7 and SLC3A2

257. HMR_5833
   alanine [extracellular] + arginine [cytosol] + Na+ [extracellular] => alanine [cytosol] + arginine [extracellular] + Na+ [cytosol]
   Genes: SLC7A6
   Evidence: PMID 14770309, 14770310

258. Transport by Y+Lat-2 into Extracellular Space
   arginine [extracellular] + N1-acetylspermidine [cytosol] => arginine [cytosol] + N1-acetylspermidine [extracellular]
   Genes: SLC7A6 and SLC3A2
   Evidence: PMID 18660501

259. HMR_5838
   arginine [cytosol] + glutamine [extracellular] + Na+ [extracellular] => arginine [extracellular] + glutamine [cytosol] + Na+ [cytosol]
   Genes: SLC7A6
   Evidence: PMID 14770309, 14770310

260. HMR_5078
   glutamine [cytosol] <=> glutamine [extracellular]
   Genes: (SLC7A8 and SLC3A2) or SLC7A5 or SLC36A1 or SLC7A1 or SLC43A1 or SLC7A7 or SLC43A2
   Evidence: PMID 12930836, 16288981, 911815, 10049700, 10574970, 11389679, 11557028, 11564694, 12824232, 14574404

261. HMR_5308
   glutamine [extracellular] + Na+ [extracellular] => glutamine [cytosol] + Na+ [cytosol]
   Genes: SLC6A15 or SLC1A5 or SLC38A1 or SLC38A2 or SLC6A14
   Evidence: PMID 12845534, 10823827, 11452978, 15632147

262. HMR_5459
   glutamine [cytosol] + glycine [extracellular] <=> glutamine [extracellular] + glycine [cytosol]
   Genes: SLC7A5
   Evidence: PMID 14770309, 14770310

263. HMR_5310
   glutamine [extracellular] + H+ [cytosol] + 2 Na+ [extracellular] => glutamine [cytosol] + H+ [extracellular] + 2 Na+ [cytosol]
   Genes: SLC38A5

264. HMR_5487
   glutamine [cytosol] + serine [extracellular] <=> glutamine [extracellular] + serine [cytosol]
   Genes: SLC7A5 or SLC3A2
   Evidence: PMID 14770309, 14770310

265. HMR_5488
   glutamine [cytosol] + methionine [extracellular] <=> glutamine [extracellular] + methionine [cytosol]
   Genes: SLC7A5
   Evidence: PMID 14770309, 14770310

266. HMR_5489
   glutamine [cytosol] + tryptophan [extracellular] <=> glutamine [extracellular] + tryptophan [cytosol]
   Genes: SLC7A5
   Evidence: PMID 14770309, 14770310

267. HMR_5490
   glutamine [cytosol] + phenylalanine [extracellular] <=> glutamine [extracellular] + phenylalanine [cytosol]
   Genes: SLC7A5
   Evidence: PMID 14770309, 14770310

268. HMR_5491
   glutamine [cytosol] + tyrosine [extracellular] <=> glutamine [extracellular] + tyrosine [cytosol]
   Genes: SLC7A5
   Evidence: PMID 14770309, 14770310

269. HMR_5492
   cysteine [cytosol] + glutamine [extracellular] <=> cysteine [extracellular] + glutamine [cytosol]
   Genes: SLC7A5 and SLC3A2
   Evidence: PMID 14770309, 14770310

270. HMR_5084
   cysteine [extracellular] => cysteine [cytosol]
   Genes: (SLC7A8 and SLC3A2) or SLC7A5 or SLC36A1 or SLC7A1 or SLC43A1 or SLC7A7 or SLC43A2
   Evidence: PMID 12930836, 16288981, 911815, 10049700, 10574970, 11389679, 11557028, 11564694, 12824232, 14574404

271. HMR_5465
   cysteine [cytosol] + glycine [extracellular] <=> cysteine [extracellular] + glycine [cytosol]
   Genes: (SLC7A8 and SLC3A2) or SLC7A5
   Evidence: PMID 14770309, 14770310

272. HMR_5504
   cysteine [cytosol] + serine [extracellular] <=> cysteine [extracellular] + serine [cytosol]
   Genes: SLC7A5
   Evidence: PMID 14770309, 14770310

273. HMR_5515
   cysteine [cytosol] + methionine [extracellular] <=> cysteine [extracellular] + methionine [cytosol]
   Genes: SLC7A5
   Evidence: PMID 14770309, 14770310

274. HMR_5525
   cysteine [cytosol] + tryptophan [extracellular] <=> cysteine [extracellular] + tryptophan [cytosol]
   Genes: SLC7A5
   Evidence: PMID 14770309, 14770310

275. HMR_5534
   cysteine [cytosol] + phenylalanine [extracellular] <=> cysteine [extracellular] + phenylalanine [cytosol]
   Genes: SLC7A5
   Evidence: PMID 14770309, 14770310

276. HMR_5542
   cysteine [cytosol] + tyrosine [extracellular] <=> cysteine [extracellular] + tyrosine [cytosol]
   Genes: SLC7A5
   Evidence: PMID 14770309, 14770310

277. HMR_5551
   cysteine [cytosol] + proline [extracellular] <=> cysteine [extracellular] + proline [cytosol]
   Genes: SLC7A5
   Evidence: PMID 14770309, 14770310

278. HMR_5552
   asparagine [cytosol] + cysteine [extracellular] <=> asparagine [extracellular] + cysteine [cytosol]
   Genes: SLC7A5
   Evidence: PMID 14770309, 14770310

279. HMR_5088
   asparagine [extracellular] => asparagine [cytosol]
   Genes: (SLC7A8 and SLC3A2) or SLC7A5 or SLC36A1 or SLC7A1 or SLC43A1 or SLC7A7 or SLC43A2
   Evidence: PMID 12930836, 16288981, 911815, 10049700, 10574970, 11389679, 11557028, 11564694, 12824232, 14574404

280. HMR_5468
   asparagine [cytosol] + glycine [extracellular] <=> asparagine [extracellular] + glycine [cytosol]
   Genes: SLC7A5
   Evidence: PMID 14770309, 14770310

281. HMR_5311
   asparagine [extracellular] + Na+ [extracellular] => asparagine [cytosol] + Na+ [cytosol]
   Genes: SLC6A15 or SLC38A1 or SLC38A2 or SLC6A14
   Evidence: PMID 12845534, 10823827, 11452978, 15632147

282. HMR_5495
   asparagine [cytosol] + glutamine [extracellular] <=> asparagine [extracellular] + glutamine [cytosol]
   Genes: SLC7A5
   Evidence: PMID 14770309, 14770310

283. HMR_5313
   asparagine [extracellular] + H+ [cytosol] + 2 Na+ [extracellular] => asparagine [cytosol] + H+ [extracellular] + 2 Na+ [cytosol]
   Genes: SLC38A5

284. HMR_5507
   asparagine [cytosol] + serine [extracellular] <=> asparagine [extracellular] + serine [cytosol]
   Genes: SLC7A5
   Evidence: PMID 14770309, 14770310

285. HMR_5518
   asparagine [cytosol] + methionine [extracellular] <=> asparagine [extracellular] + methionine [cytosol]
   Genes: SLC7A5
   Evidence: PMID 14770309, 14770310

286. HMR_5528
   asparagine [cytosol] + tryptophan [extracellular] <=> asparagine [extracellular] + tryptophan [cytosol]
   Genes: SLC7A5
   Evidence: PMID 14770309, 14770310

287. HMR_5537
   asparagine [cytosol] + phenylalanine [extracellular] <=> asparagine [extracellular] + phenylalanine [cytosol]
   Genes: SLC7A5
   Evidence: PMID 14770309, 14770310

288. HMR_5545
   asparagine [cytosol] + tyrosine [extracellular] <=> asparagine [extracellular] + tyrosine [cytosol]
   Genes: SLC7A5
   Evidence: PMID 14770309, 14770310

289. HMR_5558
   asparagine [cytosol] + leucine [extracellular] <=> asparagine [extracellular] + leucine [cytosol]
   Genes: SLC7A5
   Evidence: PMID 14770309, 14770310

290. HMR_5563
   asparagine [cytosol] + proline [extracellular] <=> asparagine [extracellular] + proline [cytosol]
   Genes: SLC7A5
   Evidence: PMID 14770309, 14770310

291. HMR_5568
   asparagine [cytosol] + valine [extracellular] <=> asparagine [extracellular] + valine [cytosol]
   Genes: SLC7A5
   Evidence: PMID 14770309, 14770310

292. HMR_5569
   asparagine [cytosol] + threonine [extracellular] <=> asparagine [extracellular] + threonine [cytosol]
   Genes: SLC7A5
   Evidence: PMID 14770309, 14770310

293. HMR_5570
   asparagine [cytosol] + homoserine [extracellular] <=> asparagine [extracellular] + homoserine [cytosol]
   Genes: SLC7A5
   Evidence: PMID 14770309, 14770310

294. HMR_5571
   asparagine [cytosol] + isoleucine [extracellular] <=> asparagine [extracellular] + isoleucine [cytosol]
   Genes: SLC7A5
   Evidence: PMID 14770309, 14770310

295. HMR_5752
   asparagine [extracellular] + glycine [cytosol] + Na+ [extracellular] => asparagine [cytosol] + glycine [extracellular] + Na+ [cytosol]
   Genes: SLC7A6
   Evidence: PMID 14770309, 14770310

296. HMR_5597
   asparagine [cytosol] + glycine [extracellular] + Na+ [extracellular] => asparagine [extracellular] + glycine [cytosol] + Na+ [cytosol]
   Genes: SLC7A6 or SLC7A5
   Evidence: PMID 14770309, 14770310

297. HMR_5754
   asparagine [extracellular] + glutamine [cytosol] + Na+ [extracellular] => asparagine [cytosol] + glutamine [extracellular] + Na+ [cytosol]
   Genes: SLC7A6 or SLC1A5
   Evidence: PMID 14770309, 14770310

298. HMR_5627
   asparagine [cytosol] + glutamine [extracellular] + Na+ [extracellular] => asparagine [extracellular] + glutamine [cytosol] + Na+ [cytosol]
   Genes: SLC7A6 or SLC1A5
   Evidence: PMID 14770309, 14770310

299. HMR_5755
   asparagine [extracellular] + Na+ [extracellular] + serine [cytosol] => asparagine [cytosol] + Na+ [cytosol] + serine [extracellular]
   Genes: SLC7A6 or SLC1A5
   Evidence: PMID 14770309, 14770310

300. HMR_5642
   asparagine [cytosol] + Na+ [extracellular] + serine [extracellular] => asparagine [extracellular] + Na+ [cytosol] + serine [cytosol]
   Genes: SLC7A6 or SLC1A5
   Evidence: PMID 14770309, 14770310

301. HMR_5756
   asparagine [extracellular] + methionine [cytosol] + Na+ [extracellular] => asparagine [cytosol] + methionine [extracellular] + Na+ [cytosol]
   Genes: SLC7A6
   Evidence: PMID 14770309, 14770310

302. HMR_5657
   asparagine [cytosol] + methionine [extracellular] + Na+ [extracellular] => asparagine [extracellular] + methionine [cytosol] + Na+ [cytosol]
   Genes: SLC7A6 or SLC7A5
   Evidence: PMID 14770309, 14770310

303. HMR_5757
   asparagine [extracellular] + Na+ [extracellular] + tryptophan [cytosol] => asparagine [cytosol] + Na+ [cytosol] + tryptophan [extracellular]
   Genes: SLC7A6
   Evidence: PMID 14770309, 14770310

304. HMR_5672
   asparagine [cytosol] + Na+ [extracellular] + tryptophan [extracellular] => asparagine [extracellular] + Na+ [cytosol] + tryptophan [cytosol]
   Genes: SLC7A6 or SLC7A5
   Evidence: PMID 14770309, 14770310

305. HMR_5758
   asparagine [extracellular] + Na+ [extracellular] + phenylalanine [cytosol] => asparagine [cytosol] + Na+ [cytosol] + phenylalanine [extracellular]
   Genes: SLC7A6
   Evidence: PMID 14770309, 14770310

306. HMR_5687
   asparagine [cytosol] + Na+ [extracellular] + phenylalanine [extracellular] => asparagine [extracellular] + Na+ [cytosol] + phenylalanine [cytosol]
   Genes: SLC7A6
   Evidence: PMID 14770309, 14770310

307. HMR_5759
   asparagine [extracellular] + Na+ [extracellular] + tyrosine [cytosol] => asparagine [cytosol] + Na+ [cytosol] + tyrosine [extracellular]
   Genes: SLC7A6
   Evidence: PMID 14770309, 14770310

308. HMR_5702
   asparagine [cytosol] + Na+ [extracellular] + tyrosine [extracellular] => asparagine [extracellular] + Na+ [cytosol] + tyrosine [cytosol]
   Genes: SLC7A6
   Evidence: PMID 14770309, 14770310

309. HMR_5760
   asparagine [extracellular] + cysteine [cytosol] + Na+ [extracellular] => asparagine [cytosol] + cysteine [extracellular] + Na+ [cytosol]
   Genes: SLC7A6 or SLC1A5
   Evidence: PMID 14770309, 14770310

310. HMR_5717
   asparagine [cytosol] + cysteine [extracellular] + Na+ [extracellular] => asparagine [extracellular] + cysteine [cytosol] + Na+ [cytosol]
   Genes: SLC7A6 or SLC1A5 or SLC1A4
   Evidence: PMID 14770309, 14770310

311. HMR_5761
   asparagine [extracellular] + leucine [cytosol] + Na+ [extracellular] => asparagine [cytosol] + leucine [extracellular] + Na+ [cytosol]
   Genes: SLC7A6
   Evidence: PMID 14770309, 14770310

312. HMR_5732
   asparagine [cytosol] + leucine [extracellular] + Na+ [extracellular] => asparagine [extracellular] + leucine [cytosol] + Na+ [cytosol]
   Genes: SLC7A6
   Evidence: PMID 14770309, 14770310

313. HMR_5762
   asparagine [extracellular] + Na+ [extracellular] + proline [cytosol] => asparagine [cytosol] + Na+ [cytosol] + proline [extracellular]
   Genes: SLC7A6
   Evidence: PMID 14770309, 14770310

314. HMR_5747
   asparagine [cytosol] + Na+ [extracellular] + proline [extracellular] => asparagine [extracellular] + Na+ [cytosol] + proline [cytosol]
   Genes: SLC7A6
   Evidence: PMID 14770309, 14770310

315. HMR_5763
   asparagine [extracellular] + Na+ [extracellular] + valine [cytosol] => asparagine [cytosol] + Na+ [cytosol] + valine [extracellular]
   Genes: SLC7A6
   Evidence: PMID 14770309, 14770310

316. HMR_5778
   asparagine [cytosol] + Na+ [extracellular] + valine [extracellular] => asparagine [extracellular] + Na+ [cytosol] + valine [cytosol]
   Genes: SLC7A6
   Evidence: PMID 14770309, 14770310

317. HMR_5764
   asparagine [extracellular] + Na+ [extracellular] + threonine [cytosol] => asparagine [cytosol] + Na+ [cytosol] + threonine [extracellular]
   Genes: SLC7A6 or SLC1A5
   Evidence: PMID 14770309, 14770310

318. HMR_5793
   asparagine [cytosol] + Na+ [extracellular] + threonine [extracellular] => asparagine [extracellular] + Na+ [cytosol] + threonine [cytosol]
   Genes: SLC7A6 or SLC1A5
   Evidence: PMID 14770309, 14770310

319. HMR_5765
   asparagine [extracellular] + homoserine [cytosol] + Na+ [extracellular] => asparagine [cytosol] + homoserine [extracellular] + Na+ [cytosol]
   Genes: SLC7A6
   Evidence: PMID 14770309, 14770310

320. HMR_5808
   asparagine [cytosol] + homoserine [extracellular] + Na+ [extracellular] => asparagine [extracellular] + homoserine [cytosol] + Na+ [cytosol]
   Genes: SLC7A6
   Evidence: PMID 14770309, 14770310

321. HMR_5766
   asparagine [extracellular] + isoleucine [cytosol] + Na+ [extracellular] => asparagine [cytosol] + isoleucine [extracellular] + Na+ [cytosol]
   Genes: SLC7A6
   Evidence: PMID 14770309, 14770310

322. HMR_5823
   asparagine [cytosol] + isoleucine [extracellular] + Na+ [extracellular] => asparagine [extracellular] + isoleucine [cytosol] + Na+ [cytosol]
   Genes: SLC7A6
   Evidence: PMID 14770309, 14770310

323. HMR_5882
   asparagine [extracellular] + lysine [cytosol] + Na+ [extracellular] => asparagine [cytosol] + lysine [extracellular] + Na+ [cytosol]
   Genes: SLC7A6
   Evidence: PMID 14770309, 14770310

324. HMR_5579
   lysine [cytosol] + ornithine [extracellular] <=> lysine [extracellular] + ornithine [cytosol]
   Genes: SLC7A6 or SLC7A5
   Evidence: PMID 14770309, 14770310

325. HMR_5580
   histidine [cytosol] + lysine [extracellular] <=> histidine [extracellular] + lysine [cytosol]
   Genes: SLC7A6 or SLC7A5
   Evidence: PMID 14770309, 14770310

326. HMR_5070
   histidine [cytosol] <=> histidine [extracellular]
   Genes: (SLC7A8 and SLC3A2) or SLC7A5 or SLC36A1 or SLC7A1 or SLC43A1 or SLC7A7 or SLC43A2
   Evidence: PMID 14770310, 11004451, 15465786, 16082501, 17466261, 7718542, 10049700, 10072483, 10391915, 10574970, 11311135, 11389679, 11557028, 11564694, 11742812, 11827462, 12117417, 12824232, 14574404, 7690540, 9751058, 9759917, 12883891, 16288981, 1904693, 4424190, 6432599, 9868191

327. HMR_5333
   histidine [extracellular] + Na+ [extracellular] => histidine [cytosol] + Na+ [cytosol]
   Genes: SLC38A2 or SLC6A14
   Evidence: PMID 10823827, 12845534

328. HMR_5585
   histidine [cytosol] + ornithine [extracellular] <=> histidine [extracellular] + ornithine [cytosol]
   Genes: SLC7A6 or SLC7A5
   Evidence: PMID 14770309, 14770310

329. HMR_5586
   citrulline [cytosol] + histidine [extracellular] <=> citrulline [extracellular] + histidine [cytosol]
   Genes: SLC7A6 or SLC7A5
   Evidence: PMID 14770309, 14770310

330. HMR_5581
   citrulline [cytosol] + lysine [extracellular] <=> citrulline [extracellular] + lysine [cytosol]
   Genes: SLC7A6 or SLC7A5
   Evidence: PMID 14770309, 14770310

331. HMR_5827
   glycine [extracellular] + lysine [cytosol] + Na+ [extracellular] => glycine [cytosol] + lysine [extracellular] + Na+ [cytosol]
   Genes: SLC7A6
   Evidence: PMID 14770309, 14770310

332. HMR_5460
   glycine [cytosol] + serine [extracellular] <=> glycine [extracellular] + serine [cytosol]
   Genes: SLC7A5 or SLC3A2
   Evidence: PMID 14770309, 14770310

333. HMR_5076
   glycine [extracellular] => glycine [cytosol]
   Genes: (SLC7A8 and SLC3A2) or SLC7A5 or SLC36A1 or SLC7A1 or SLC43A1 or SLC7A7 or SLC43A2
   Evidence: PMID 12930836, 16288981, 911815, 10049700, 10574970, 11389679, 11557028, 11564694, 12824232, 14574404

334. HMR_5461
   glycine [cytosol] + methionine [extracellular] <=> glycine [extracellular] + methionine [cytosol]
   Genes: SLC7A5
   Evidence: PMID 14770309, 14770310

335. HMR_5320
   glycine [extracellular] + Na+ [extracellular] => glycine [cytosol] + Na+ [cytosol]
   Genes: SLC38A1 or SLC38A2 or SLC6A14
   Evidence: PMID 12845534, 10823827, 11452978, 15632147

336. HMR_5462
   glycine [cytosol] + tryptophan [extracellular] <=> glycine [extracellular] + tryptophan [cytosol]
   Genes: SLC7A5
   Evidence: PMID 14770309, 14770310

337. HMR_5463
   glycine [cytosol] + phenylalanine [extracellular] <=> glycine [extracellular] + phenylalanine [cytosol]
   Genes: SLC7A5
   Evidence: PMID 14770309, 14770310

338. HMR_5464
   glycine [cytosol] + tyrosine [extracellular] <=> glycine [extracellular] + tyrosine [cytosol]
   Genes: SLC7A5
   Evidence: PMID 14770309, 14770310

339. HMR_5466
   glycine [cytosol] + leucine [extracellular] <=> glycine [extracellular] + leucine [cytosol]
   Genes: SLC7A5
   Evidence: PMID 14770309, 14770310

340. HMR_5467
   glycine [cytosol] + proline [extracellular] <=> glycine [extracellular] + proline [cytosol]
   Genes: SLC7A5
   Evidence: PMID 14770309, 14770310

341. HMR_5469
   glycine [cytosol] + valine [extracellular] <=> glycine [extracellular] + valine [cytosol]
   Genes: SLC7A5
   Evidence: PMID 14770309, 14770310

342. HMR_5470
   glycine [cytosol] + threonine [extracellular] <=> glycine [extracellular] + threonine [cytosol]
   Genes: SLC7A5 or SLC3A2
   Evidence: PMID 14770309, 14770310

343. HMR_5471
   glycine [cytosol] + homoserine [extracellular] <=> glycine [extracellular] + homoserine [cytosol]
   Genes: SLC7A5
   Evidence: PMID 14770309, 14770310

344. HMR_5472
   glycine [cytosol] + isoleucine [extracellular] <=> glycine [extracellular] + isoleucine [cytosol]
   Genes: SLC7A5
   Evidence: PMID 14770309, 14770310

345. HMR_5588
   glutamine [cytosol] + glycine [extracellular] + Na+ [extracellular] => glutamine [extracellular] + glycine [cytosol] + Na+ [cytosol]
   Genes: SLC7A6 or SLC7A5
   Evidence: PMID 14770309, 14770310

346. HMR_5493
   glutamine [cytosol] + leucine [extracellular] <=> glutamine [extracellular] + leucine [cytosol]
   Genes: SLC7A5
   Evidence: PMID 14770309, 14770310

347. HMR_5494
   glutamine [cytosol] + proline [extracellular] <=> glutamine [extracellular] + proline [cytosol]
   Genes: SLC7A5
   Evidence: PMID 14770309, 14770310

348. HMR_5496
   glutamine [cytosol] + valine [extracellular] <=> glutamine [extracellular] + valine [cytosol]
   Genes: SLC7A5
   Evidence: PMID 14770309, 14770310

349. HMR_5497
   glutamine [cytosol] + threonine [extracellular] <=> glutamine [extracellular] + threonine [cytosol]
   Genes: SLC7A5 or SLC3A2
   Evidence: PMID 14770309, 14770310

350. HMR_5498
   glutamine [cytosol] + homoserine [extracellular] <=> glutamine [extracellular] + homoserine [cytosol]
   Genes: SLC7A5
   Evidence: PMID 14770309, 14770310

351. HMR_5499
   glutamine [cytosol] + isoleucine [extracellular] <=> glutamine [extracellular] + isoleucine [cytosol]
   Genes: SLC7A5
   Evidence: PMID 14770309, 14770310

352. HMR_5617
   glutamine [extracellular] + glycine [cytosol] + Na+ [extracellular] => glutamine [cytosol] + glycine [extracellular] + Na+ [cytosol]
   Genes: SLC7A6 or SLC7A5
   Evidence: PMID 14770309, 14770310

353. HMR_5634
   glutamine [cytosol] + Na+ [extracellular] + serine [extracellular] => glutamine [extracellular] + Na+ [cytosol] + serine [cytosol]
   Genes: SLC7A6 or SLC1A5
   Evidence: PMID 14770309, 14770310

354. HMR_5619
   glutamine [extracellular] + Na+ [extracellular] + serine [cytosol] => glutamine [cytosol] + Na+ [cytosol] + serine [extracellular]
   Genes: SLC7A6 or SLC1A5
   Evidence: PMID 14770309, 14770310

355. HMR_5649
   glutamine [cytosol] + methionine [extracellular] + Na+ [extracellular] => glutamine [extracellular] + methionine [cytosol] + Na+ [cytosol]
   Genes: SLC7A6 or SLC7A5
   Evidence: PMID 14770309, 14770310

356. HMR_5620
   glutamine [extracellular] + methionine [cytosol] + Na+ [extracellular] => glutamine [cytosol] + methionine [extracellular] + Na+ [cytosol]
   Genes: SLC7A6 or SLC7A5
   Evidence: PMID 14770309, 14770310

357. HMR_5664
   glutamine [cytosol] + Na+ [extracellular] + tryptophan [extracellular] => glutamine [extracellular] + Na+ [cytosol] + tryptophan [cytosol]
   Genes: SLC7A6 or SLC7A5
   Evidence: PMID 14770309, 14770310

358. HMR_5621
   glutamine [extracellular] + Na+ [extracellular] + tryptophan [cytosol] => glutamine [cytosol] + Na+ [cytosol] + tryptophan [extracellular]
   Genes: SLC7A6 or SLC7A5
   Evidence: PMID 14770309, 14770310

359. HMR_5679
   glutamine [cytosol] + Na+ [extracellular] + phenylalanine [extracellular] => glutamine [extracellular] + Na+ [cytosol] + phenylalanine [cytosol]
   Genes: SLC7A6
   Evidence: PMID 14770309, 14770310

360. HMR_5622
   glutamine [extracellular] + Na+ [extracellular] + phenylalanine [cytosol] => glutamine [cytosol] + Na+ [cytosol] + phenylalanine [extracellular]
   Genes: SLC7A6 or SLC7A5
   Evidence: PMID 14770309, 14770310

361. HMR_5694
   glutamine [cytosol] + Na+ [extracellular] + tyrosine [extracellular] => glutamine [extracellular] + Na+ [cytosol] + tyrosine [cytosol]
   Genes: SLC7A6
   Evidence: PMID 14770309, 14770310

362. HMR_5623
   glutamine [extracellular] + Na+ [extracellular] + tyrosine [cytosol] => glutamine [cytosol] + Na+ [cytosol] + tyrosine [extracellular]
   Genes: SLC7A6 or SLC7A5
   Evidence: PMID 14770309, 14770310

Subsystem: Transport reactions